n-Phenylalkanoic acid degradation in Staphylococcus aureus subsp. aureus Mu3
Subsystem of Staphylococcus aureus subsp. aureus Mu3 SEED model (ModelSEED/ProjectNotebooks), a genome-scale metabolic model of Staphylococcus aureus subsp. aureus Mu3. It holds 8 reactions and 5 genes.

1. Hexanoyl-CoA:acetyl-CoA C-acyltransferase (rxn03248), EC 2.3.1.16
   Acetyl-CoA + Hexanoyl-CoA <-> CoA + 3-Oxooctanoyl-CoA  (cytosol)
   Genes: (peg.542) or (peg.329) or (peg.209)

2. Lauroyl-CoA:acetyl-CoA C-acyltransferase (rxn06510), EC 2.3.1.16
   Acetyl-CoA + Lauroyl-CoA <-> CoA + 3-Oxotetradecanoyl-CoA  (cytosol)
   Genes: (peg.542) or (peg.329) or (peg.209)

3. Palmitate:CoA ligase (AMP-forming) (rxn00947), EC 6.2.1.3
   ATP + CoA + H+ + Palmitate -> PPi + AMP + Palmitoyl-CoA  (cytosol)
   Genes: (peg.541) or (peg.212)

4. myristoyl-CoA:acetylCoA C-myristoyltransferase (rxn02804), EC 2.3.1.16
   Acetyl-CoA + Myristoyl-CoA <-> CoA + 3-Oxopalmitoyl-CoA  (cytosol)
   Genes: (peg.542) or (peg.329) or (peg.209)

5. Acetyl-CoA:acetyl-CoA C-acetyltransferase (rxn00874), EC 2.3.1.9
   Acetyl-CoA + Butyryl-CoA <-> CoA + 3-Oxohexanoyl-CoA  (cytosol)
   Genes: (peg.542) or (peg.329) or (peg.209)

6. Decanoyl-CoA:acetyl-CoA C-acyltransferase (rxn03243), EC 2.3.1.16
   Acetyl-CoA + Decanoyl-CoA <-> CoA + 3-Oxododecanoyl-CoA  (cytosol)
   Genes: (peg.542) or (peg.329) or (peg.209)

7. Acetyl-CoA:acetyl-CoA C-acetyltransferase (rxn00178), EC 2.3.1.9
   2 Acetyl-CoA <-> CoA + Acetoacetyl-CoA  (cytosol)
   Genes: (peg.542) or (peg.329) or (peg.209)

8. Octanoyl-CoA:acetyl-CoA C-acyltransferase (rxn02680), EC 2.3.1.16
   Acetyl-CoA + Octanoyl-CoA <-> CoA + 3-Oxodecanoyl-CoA  (cytosol)
   Genes: (peg.542) or (peg.329) or (peg.209)